# Nucleotide excision repair - Bifidobacterium catenulatum subsp. puerorum PV20-2
KEGG pathway bka03420
Organism: Bifidobacterium catenulatum subsp. puerorum PV20-2 (Prokaryotes > Bacteria > Actinomycetota > Bifidobacterium)
Projected from a reference pathway through KEGG orthologs, so not all of it need apply to this organism.
Only part of this genome's gene assignments is listed here.
Class: Genetic Information Processing > Replication and repair

Genes
- AH68_06445: DNA ligase [K01972; EC 6.5.1.2]
- AH68_04185: ATP-dependent DNA helicase PcrA [K03657; EC 5.6.2.4]
- AH68_07715: DNA helicase II [K03657; EC 5.6.2.4]
- AH68_08180: ATP-dependent DNA helicase UvrD [K03657; EC 5.6.2.4]
- AH68_04045: excinuclease ABC subunit B [K03702]
- AH68_05625: excinuclease ABC subunit C [K03703]
- AH68_03860: transcription-repair coupling factor [K03723; EC 5.6.2.4]
